gapfilled_cpd15560_c0 (C-CoMP-STC/GEM-mit1002): Valine, leucine and isoleucine biosynthesis
Organism: an organism or community that the file does not name
15 reactions and 10 genes.
The model file names no subsystems; reactions are grouped by the subsystem or pathway that their identifiers have in BiGG, VMH, KEGG or MetaCyc, so a group may be only a fragment of its pathway.

- NADP + 2,3-Dihydroxy-3-methylvalerate <=> NADPH + H+ + (R)-3-Hydroxy-3-methyl-2-oxopentanoate in the cytosol. (R)-2,3-Dihydroxy-3-methylpentanoate:NADP+ oxidoreductase (isomerizing) (EC 1.1.1.86), encoded by 3924.
- Pyruvate + L-Valine <=> L-Alanine + 3-Methyl-2-oxobutanoate in the cytosol. L-Valine:pyruvate aminotransferase (EC 2.6.1.66), encoded by 2260.
- H2O + Acetyl-CoA + 3-Methyl-2-oxobutanoate => CoA + H+ + 2-Isopropylmalate in the cytosol. acetyl-CoA:3-methyl-2-oxobutanoate C-acetyltransferase (thioester-hydrolysing, carboxymethyl-forming) (EC 2.3.3.13, 4.1.3.12), encoded by 925.
- 2-Isopropylmalate <=> H2O + 2-Isopropylmaleate in the cytosol. 2-Isopropylmalate hydro-lyase (EC 4.2.1.33), encoded by (922 and 923) or 923 or 922.
- 3-Isopropylmalate <=> H2O + 2-Isopropylmaleate in the cytosol. 3-Isopropylmalate hydro-lyase (EC 4.2.1.33), encoded by (922 and 923) or 923 or 922.
- NAD + 3-Isopropylmalate <=> NADH + H+ + 2-isopropyl-3-oxosuccinate in the cytosol. 3-Isopropylmalate:NAD+ oxidoreductase (EC 1.1.1.85), encoded by 924.
- H+ + 2-isopropyl-3-oxosuccinate => CO2 + 4MOP in the cytosol. 2-Oxo-4-methyl-3-carboxypentanoate decarboxylation, no gene assigned.
- H2O + NAD + L-Isoleucine <=> NADH + NH3 + H+ + 3MOP in the cytosol. L-Isoleucine:NAD+ oxidoreductase(deaminating) (EC 1.4.1.9), encoded by 1120.
- 2,3-Dihydroxy-3-methylvalerate => H2O + 3MOP in the cytosol. (R)-2,3-Dihydroxy-3-methylpentanoate hydro-lyase (EC 4.2.1.9), encoded by 3920.
- NADH + CO2 + 2-Oxobutyrate <=> NAD + D-erythro-3-Methylmalate in the cytosol. (2R,3S)-3-methylmalate:NAD+ oxidoreductase (EC 1.1.1.85), encoded by 924.
- NADP + 2,3-Dihydroxy-isovalerate <=> NADPH + H+ + 2-Oxo-3-hydroxyisovalerate in the cytosol. (R)-2,3-Dihydroxy-3-methylbutanoate:NADP+ oxidoreductase (isomerizing) (EC 1.1.1.86), encoded by 3924.
- Pyruvate + H+ + 2-Oxobutyrate => CO2 + 2-Aceto-2-hydroxybutanoate in the cytosol. pyruvate:2-oxobutanoate acetaldehydetransferase (decarboxylating) (EC 2.2.1.6), encoded by 487 or 488.
- 2 Pyruvate + H+ => CO2 + (2S)-2-hydroxy-2-methyl-3-oxobutanoate in the cytosol. pyruvate:pyruvate acetaldehydetransferase (decarboxylating) (EC 2.2.1.6, 4.1.3.18), no gene assigned.
- H2O + Pyruvate + Acetyl-CoA => CoA + H+ + D-Citramalate in the cytosol. rxn05109 (EC 2.3.1.182), no gene assigned.
- D-Citramalate <=> H2O + Citraconate in the cytosol. (R)-2-Methylmalate hydro-lyase (EC 4.2.1.35), no gene assigned.

Genes: 925, 3924, 2260, 922, 923, 924, 1120, 3920, 487, 488